# Cardiolipin Biosynthesis CL(a-13:0/18:2(9Z,11Z)/i-17:0/i-13:0)[rac] (SMP0406754)

Organism: Mus musculus
Category: Metabolite Pathway / Metabolic

## Description
Cardiolipin (CL) is an important component of the inner mitochondrial membrane where it constitutes about 20% of the total lipid composition. It is essential for the optimal function of numerous enzymes that are involved in mitochondrial energy metabolism (Wikipedia). Cardiolipin biosynthesis occurs mainly in the mitochondria, but there also exists an alternative synthesis route for CDP-diacylglycerol that takes place in the endoplasmic reticulum. This second route may supplement this pathway. All membrane-localized enzymes are coloured dark green in the image. First, dihydroxyacetone phosphate (or glycerone phosphate) from glycolysis is used by the cytosolic enzyme glycerol-3-phosphate dehydrogenase [NAD(+)] to synthesize sn-glycerol 3-phosphate. Second, the mitochondrial outer membrane enzyme glycerol-3-phosphate acyltransferase esterifies an acyl-group to the sn-1 position of sn-glycerol 3-phosphate to form 1-acyl-sn-glycerol 3-phosphate (lysophosphatidic acid or LPA). Third, the enzyme 1-acyl-sn-glycerol-3-phosphate acyltransferase converts LPA into phosphatidic acid (PA or 1,2-diacyl-sn-glycerol 3-phosphate) by esterifying an acyl-group to the sn-2 position of the glycerol backbone. PA is then transferred to the inner mitochondrial membrane to continue cardiolipin synthesis. Fourth, magnesium-dependent phosphatidate cytidylyltransferase catalyzes the conversion of PA into CDP-diacylglycerol. Fifth, CDP-diacylglycerol--glycerol-3-phosphate 3-phosphatidyltransferase synthesizes phosphatidylglycerophosphate (PGP). Sixth, phosphatidylglycerophosphatase and protein-tyrosine phosphatase dephosphorylates PGP to form phosphatidylglycerol (PG). Last, cardiolipin synthase catalyzes the synthesis of cardiolipin by transferring a phosphatidyl group from a second CDP-diacylglycerol to PG. It requires a divalent metal cation cofactor.

## References
PMID 3027100, PMID 3755721, PMID 3015943, PMID 1721057, PMID 16682971, PMID 16141072